Pathway: Metabolic pathways - Dorea longicatena (part 3 of 5)
KEGG pathway dlo01100
Organism: Dorea longicatena (Prokaryotes > Bacteria > Clostridia > Dorea)
The steps and any description are KEGG's general ones. This genome's genes are matched to them by orthology.

Shikimate pathway, phosphoenolpyruvate + erythrose-4P => chorismate (module M00022, partly present)
(7) 5-O-(1-Carboxyvinyl)-3-phosphoshikimate <=> Chorismate. 5-O-(1-Carboxyvinyl)-3-phosphoshikimate <=> Chorismate + Orthophosphate (R01714, EC 4.2.3.5). Catalysed by chorismate synthase: aroC (K5I24_02320).

Pimeloyl-ACP biosynthesis, BioC-BioH pathway, malonyl-ACP => pimeloyl-ACP (module M00572, partly present)
(1) Malonyl-[acyl-carrier protein] <=> Malonyl-[acp] methyl ester. Reaction R09543. No gene is listed for this step.
(2) Malonyl-[acp] methyl ester <=> 3-Ketoglutaryl-[acp] methyl ester. Malonyl-[acp] methyl ester + Malonyl-[acyl-carrier protein] <=> 3-Ketoglutaryl-[acp] methyl ester + CO2 + Acyl-carrier protein (R10115, EC 2.3.1.179). Catalysed by 3-oxoacyl-[acyl-carrier-protein] synthase II: fabF.
(3) 3-Ketoglutaryl-[acp] methyl ester <=> 3-Hydroxyglutaryl-[acp] methyl ester. 3-Ketoglutaryl-[acp] methyl ester + NADPH + H+ <=> 3-Hydroxyglutaryl-[acp] methyl ester + NADP+ (R10116, EC 1.1.1.100). Catalysed by 3-oxoacyl-[acyl-carrier protein] reductase: fabG, K5I24_12680.
(4) 3-Hydroxyglutaryl-[acp] methyl ester <=> Enoylglutaryl-[acp] methyl ester. 3-Hydroxyglutaryl-[acp] methyl ester <=> Enoylglutaryl-[acp] methyl ester + H2O (R10117, EC 4.2.1.59). Catalysed by 3-hydroxyacyl-[acyl-carrier-protein] dehydratase: fabZ.
(5) Enoylglutaryl-[acp] methyl ester <=> Glutaryl-[acp] methyl ester. Reaction R10118. No gene is listed for this step.
(6) Glutaryl-[acp] methyl ester <=> 3-Ketopimeloyl-[acp] methyl ester. Glutaryl-[acp] methyl ester + Malonyl-[acyl-carrier protein] <=> 3-Ketopimeloyl-[acp] methyl ester + CO2 + Acyl-carrier protein (R10119, EC 2.3.1.179). Catalysed by 3-oxoacyl-[acyl-carrier-protein] synthase II: fabF.
(7) 3-Ketopimeloyl-[acp] methyl ester <=> 3-Hydroxypimeloyl-[acp] methyl ester. 3-Ketopimeloyl-[acp] methyl ester + NADPH + H+ <=> 3-Hydroxypimeloyl-[acp] methyl ester + NADP+ (R10120, EC 1.1.1.100). Catalysed by 3-oxoacyl-[acyl-carrier protein] reductase: fabG, K5I24_12680.
(8) 3-Hydroxypimeloyl-[acp] methyl ester <=> Enoylpimeloyl-[acp] methyl ester. 3-Hydroxypimeloyl-[acp] methyl ester <=> Enoylpimeloyl-[acp] methyl ester + H2O (R10121, EC 4.2.1.59). Catalysed by 3-hydroxyacyl-[acyl-carrier-protein] dehydratase: fabZ.
(9) Enoylpimeloyl-[acp] methyl ester <=> Pimeloyl-[acyl-carrier protein] methyl ester. Reaction R10122. No gene is listed for this step.
(10) Pimeloyl-[acyl-carrier protein] methyl ester <=> Pimeloyl-[acyl-carrier protein]. Reaction R09725. No gene is listed for this step.

Cobalamin biosynthesis, aerobic, uroporphyrinogen III => precorrin 2 => cobyrinate a,c-diamide (module M00925, partly present)
(1) Uroporphyrinogen III <=> Precorrin 2. Reaction R03194. No gene is listed for this step.
(2) Precorrin 2 <=> Precorrin 3A. S-Adenosyl-L-methionine + Precorrin 2 <=> S-Adenosyl-L-homocysteine + Precorrin 3A + H+ (R03948, EC 2.1.1.130). Catalysed by precorrin-2/cobalt-factor-2 C20-methyltransferase: cobI.
(3) Precorrin 3A <=> Precorrin 3B. Reaction R05217. No gene is listed for this step.
(4) Precorrin 3B <=> Precorrin 4. S-Adenosyl-L-methionine + Precorrin 3B <=> S-Adenosyl-L-homocysteine + Precorrin 4 (R05180, EC 2.1.1.131). Catalysed by precorrin-3B C17-methyltransferase / cobalt-factor III methyltransferase: cobJ.
(5) Precorrin 4 <=> Precorrin 5. S-Adenosyl-L-methionine + Precorrin 4 <=> S-Adenosyl-L-homocysteine + Precorrin 5 (R05181, EC 2.1.1.133). Catalysed by precorrin-4/cobalt-precorrin-4 C11-methyltransferase: cobM.
(6) Precorrin 5 <=> Precorrin 6X. Reaction R05219. No gene is listed for this step.
(7) Precorrin 6X <=> Precorrin 6Y. Reaction R05150. No gene is listed for this step.
(8) Precorrin 6Y <=> Precorrin 8X. 2 S-Adenosyl-L-methionine + Precorrin 6Y <=> 2 S-Adenosyl-L-homocysteine + Precorrin 8X + CO2 (R05149, EC 2.1.1.132). Catalysed by precorrin-6B C5,15-methyltransferase / cobalt-precorrin-6B C5,C15-methyltransferase: K5I24_04585.
(9) Precorrin 8X <=> Hydrogenobyrinate (R05177, EC 5.4.99.61). Catalysed by precorrin-8X/cobalt-precorrin-8 methylmutase: K5I24_04530.
(10) Hydrogenobyrinate <=> Hydrogenobyrinate a,c diamide. Hydrogenobyrinate + 2 L-Glutamine + 2 ATP + 2 H2O <=> Hydrogenobyrinate a,c diamide + 2 Orthophosphate + 2 L-Glutamate + 2 ADP (R05224, EC 6.3.5.9). Catalysed by cobyrinic acid a,c-diamide synthase: K5I24_04580.
(11) Hydrogenobyrinate a,c diamide <=> Cob(II)yrinate a,c diamide. Reaction R05227. No gene is listed for this step.

UDP-MurNAc biosynthesis, Fru-6P => UDP-MurNAc (module M00995, partly present)
(1) D-Fructose 6-phosphate <=> D-Glucosamine 6-phosphate. L-Glutamine + D-Fructose 6-phosphate <=> L-Glutamate + D-Glucosamine 6-phosphate (R00768, EC 2.6.1.16). Catalysed by glutamine---fructose-6-phosphate transaminase (isomerizing): glmS (K5I24_12040).
(2) D-Glucosamine 6-phosphate <=> alpha-D-Glucosamine 1-phosphate. alpha-D-Glucosamine 1-phosphate <=> D-Glucosamine 6-phosphate (R02060, EC 5.4.2.10). Catalysed by phosphoglucosamine mutase: glmM (K5I24_12035).
(3) alpha-D-Glucosamine 1-phosphate <=> N-Acetyl-alpha-D-glucosamine 1-phosphate. Acetyl-CoA + alpha-D-Glucosamine 1-phosphate <=> CoA + N-Acetyl-alpha-D-glucosamine 1-phosphate (R05332, EC 2.3.1.157). Catalysed by glucosamine-1-phosphate N-acetyltransferase: K5I24_00485.
(4) N-Acetyl-alpha-D-glucosamine 1-phosphate <=> UDP-N-acetyl-alpha-D-glucosamine. Reaction R00416. No gene is listed for this step.
(5) UDP-N-acetyl-alpha-D-glucosamine <=> UDP-N-acetyl-3-(1-carboxyvinyl)-D-glucosamine. Phosphoenolpyruvate + UDP-N-acetyl-alpha-D-glucosamine <=> UDP-N-acetyl-3-(1-carboxyvinyl)-D-glucosamine + Orthophosphate (R00660, EC 2.5.1.7). Catalysed by UDP-N-acetylglucosamine 1-carboxyvinyltransferase: K5I24_11125.
(6) UDP-N-acetyl-3-(1-carboxyvinyl)-D-glucosamine <=> UDP-N-acetylmuramate. UDP-N-acetylmuramate + NAD+ <=> UDP-N-acetyl-3-(1-carboxyvinyl)-D-glucosamine + NADH + H+ (R03191, EC 1.3.1.98). Catalysed by UDP-N-acetylmuramate dehydrogenase: murB (K5I24_12205). Alternatively: UDP-N-acetylmuramate + NADP+ <=> UDP-N-acetyl-3-(1-carboxyvinyl)-D-glucosamine + NADPH + H+ (R03192, EC 1.3.1.98). Catalysed by UDP-N-acetylmuramate dehydrogenase: murB.

Guanine ribonucleotide biosynthesis, IMP => GDP,GTP (module M00050, partly present)
(1) IMP <=> Xanthosine 5'-phosphate. IMP + NAD+ + H2O <=> Xanthosine 5'-phosphate + NADH + H+ (R01130, EC 1.1.1.205). Catalysed by IMP dehydrogenase: guaB (K5I24_03565).
(2) Xanthosine 5'-phosphate <=> GMP. ATP + Xanthosine 5'-phosphate + Ammonia <=> AMP + Diphosphate + GMP (R01230, EC 6.3.5.2). Catalysed by GMP synthase (glutamine-hydrolysing): guaA (K5I24_08630). Alternatively: ATP + Xanthosine 5'-phosphate + L-Glutamine + H2O <=> AMP + Diphosphate + GMP + L-Glutamate (R01231, EC 6.3.5.2). Catalysed by GMP synthase (glutamine-hydrolysing): guaA.
(3) GMP <=> GDP. ATP + GMP <=> ADP + GDP (R00332, EC 2.7.4.8). Catalysed by guanylate kinase: gmk (K5I24_02135).
(4) GDP <=> GTP. Reaction R00330. No gene is listed for this step.

Citrate cycle, first carbon oxidation, oxaloacetate => 2-oxoglutarate (module M00010, partly present)
(1) Oxaloacetate + Acetyl-CoA <=> Citrate. Citrate + CoA <=> Acetyl-CoA + H2O + Oxaloacetate (R00351, EC 2.3.3.1, 2.3.3.3, 2.3.3.5). Catalysed by citrate synthase: K5I24_15360; 2-methylcitrate synthase: K5I24_09440; citrate (Re)-synthase: K5I24_01955.
(2) Citrate <=> Isocitrate. Reaction R01325 then R01900 or R01324. No gene is listed for this step.
(3) Isocitrate <=> 2-Oxoglutarate. Isocitrate + NADP+ <=> Oxalosuccinate + NADPH + H+ (R01899, EC 1.1.1.42). Catalysed by isocitrate dehydrogenase: K5I24_01945. Then: Oxalosuccinate <=> 2-Oxoglutarate + CO2 (R00268, EC 1.1.1.42). Catalysed by isocitrate dehydrogenase: K5I24_01945. Alternatively: Isocitrate + NADP+ <=> 2-Oxoglutarate + CO2 + NADPH + H+ (R00267, EC 1.1.1.42). Catalysed by isocitrate dehydrogenase: K5I24_01945.

Fatty acid biosynthesis, initiation (module M00082, partly present)
(1) Acetyl-CoA <=> Malonyl-CoA. ATP + Acetyl-CoA + HCO3- <=> ADP + Orthophosphate + Malonyl-CoA (R00742, EC 6.4.1.2). Catalysed by acetyl-CoA carboxylase, biotin carboxylase subunit: K5I24_12440; acetyl-CoA carboxylase biotin carboxyl carrier protein: accB (K5I24_12430).
(2) Malonyl-CoA <=> Malonyl-[acyl-carrier protein]. Malonyl-CoA + Acyl-carrier protein <=> CoA + Malonyl-[acyl-carrier protein] (R01626, EC 2.3.1.39). Catalysed by [acyl-carrier-protein] S-malonyltransferase: fabD (K5I24_12415).
(3) From the substrate of step 1: Acetyl-CoA <=> Acetyl-[acyl-carrier protein]. Reaction R01624. No gene is listed for this step.
(4) Acetyl-[acyl-carrier protein] + Malonyl-[acyl-carrier protein] <=> Acetoacetyl-[acp]. Reaction R04355 (fabF), as in step 1 of module M00083.
* Alternative to steps 3-4: Acetyl-CoA + Malonyl-[acyl-carrier protein] <=> Acetoacetyl-[acp]. Acetyl-CoA + Malonyl-[acyl-carrier protein] <=> Acetoacetyl-[acp] + CoA + CO2 (R10707, EC 2.3.1.180). Catalysed by 3-oxoacyl-[acyl-carrier-protein] synthase III: K5I24_12400.

Tyrosine biosynthesis, chorismate => HPP => tyrosine (module M00025, partly present)
(1) Chorismate <=> Prephenate (R01715, EC 5.4.99.5). Catalysed by 3-deoxy-7-phosphoheptulonate synthase / chorismate mutase: K5I24_12760, K5I24_13390; chorismate mutase / prephenate dehydratase: pheA (K5I24_02160), K5I24_14490.
(2) Prephenate <=> 3-(4-Hydroxyphenyl)pyruvate. Prephenate + NAD+ <=> 3-(4-Hydroxyphenyl)pyruvate + CO2 + NADH + H+ (R01728, EC 1.3.1.12). Catalysed by prephenate dehydrogenase: K5I24_04480.
(3) 3-(4-Hydroxyphenyl)pyruvate <=> L-Tyrosine. L-Tyrosine + 2-Oxoglutarate <=> 3-(4-Hydroxyphenyl)pyruvate + L-Glutamate (R00734, EC 2.6.1.1, 2.6.1.9). Catalysed by histidinol-phosphate aminotransferase: hisC; aspartate aminotransferase: K5I24_16240.

C10-C20 isoprenoid biosynthesis, bacteria (module M00364, partly present)
(1) Dimethylallyl diphosphate + Isopentenyl diphosphate <=> Geranyl diphosphate. Dimethylallyl diphosphate + Isopentenyl diphosphate <=> Diphosphate + Geranyl diphosphate (R01658, EC 2.5.1.1). Catalysed by geranylgeranyl diphosphate synthase, type II: K5I24_01075.
(2) Geranyl diphosphate + Isopentenyl diphosphate <=> trans,trans-Farnesyl diphosphate. Geranyl diphosphate + Isopentenyl diphosphate <=> Diphosphate + trans,trans-Farnesyl diphosphate (R02003, EC 2.5.1.10). Catalysed by geranylgeranyl diphosphate synthase, type II: K5I24_01075.
(3) trans,trans-Farnesyl diphosphate + Isopentenyl diphosphate <=> Geranylgeranyl diphosphate. trans,trans-Farnesyl diphosphate + Isopentenyl diphosphate <=> Diphosphate + Geranylgeranyl diphosphate (R02061, EC 2.5.1.29). Catalysed by geranylgeranyl diphosphate synthase, type II: K5I24_01075.

Adenine ribonucleotide biosynthesis, IMP => ADP,ATP (module M00049, partly present)
(1) IMP <=> N6-(1,2-Dicarboxyethyl)-AMP. GTP + IMP + L-Aspartate <=> GDP + Orthophosphate + N6-(1,2-Dicarboxyethyl)-AMP (R01135, EC 6.3.4.4). Catalysed by adenylosuccinate synthase: K5I24_00160.
(2) N6-(1,2-Dicarboxyethyl)-AMP <=> AMP. N6-(1,2-Dicarboxyethyl)-AMP <=> Fumarate + AMP (R01083, EC 4.3.2.2). Catalysed by adenylosuccinate lyase: purB.
(3) AMP <=> ADP. ATP + AMP <=> 2 ADP (R00127, EC 2.7.4.3). Catalysed by adenylate kinase: K5I24_06765.
(4) ADP <=> ATP. Reaction R00331. No gene is listed for this step.

Pyrimidine ribonucleotide biosynthesis, UMP => UDP/UTP,CDP/CTP (module M00052, partly present)
(1) UMP <=> UDP. ATP + UMP <=> ADP + UDP (R00158, EC 2.7.4.22). Catalysed by uridylate kinase: pyrH (K5I24_02810).
(2) UDP <=> UTP. Reaction R00156. No gene is listed for this step.
(3) UTP <=> CTP. ATP + UTP + Ammonia <=> ADP + Orthophosphate + CTP (R00571, EC 6.3.4.2). Catalysed by CTP synthase: K5I24_04405. Alternatively: ATP + UTP + L-Glutamine + H2O <=> ADP + Orthophosphate + CTP + L-Glutamate (R00573, EC 6.3.4.2). Catalysed by CTP synthase: K5I24_04405.
(4) CTP <=> CDP. Reaction R00570. No gene is listed for this step.

Isoleucine biosynthesis, pyruvate => 2-oxobutanoate (module M00535, partly present)
(1) Pyruvate <=> (R)-2-Methylmalate. Reaction R07399. No gene is listed for this step.
(2) (R)-2-Methylmalate <=> 2-Methylmaleate. (R)-2-Methylmalate <=> 2-Methylmaleate + H2O (R03896, EC 4.2.1.35). Catalysed by 3-isopropylmalate/(R)-2-methylmalate dehydratase large subunit: leuC; 3-isopropylmalate/(R)-2-methylmalate dehydratase small subunit: K5I24_04665.
(3) 2-Methylmaleate <=> D-erythro-3-Methylmalate. 2-Methylmaleate + H2O <=> D-erythro-3-Methylmalate (R03898, EC 4.2.1.35). Catalysed by 3-isopropylmalate/(R)-2-methylmalate dehydratase large subunit: leuC; 3-isopropylmalate/(R)-2-methylmalate dehydratase small subunit: K5I24_04665.
(4) D-erythro-3-Methylmalate <=> 2-Oxobutanoate. 2-Oxobutanoate + CO2 + NADH + H+ <=> D-erythro-3-Methylmalate + NAD+ (R00994, EC 1.1.1.85). Catalysed by 3-isopropylmalate dehydrogenase: leuB.

Cysteine biosynthesis, methionine => cysteine (module M00609, partly present)
(1) L-Methionine <=> S-Adenosyl-L-methionine. Orthophosphate + Diphosphate + S-Adenosyl-L-methionine <=> ATP + L-Methionine + H2O (R00177, EC 2.5.1.6). Catalysed by S-adenosylmethionine synthetase: metK (K5I24_05705), metK (K5I24_11135).
(2) S-Adenosyl-L-methionine <=> S-Adenosyl-L-homocysteine. Reaction R10404. No gene is listed for this step.
(3) S-Adenosyl-L-homocysteine <=> S-Ribosyl-L-homocysteine. S-Adenosyl-L-homocysteine + H2O <=> S-Ribosyl-L-homocysteine + Adenine (R00194, EC 3.2.2.9). Catalysed by adenosylhomocysteine nucleosidase: K5I24_10575.
(4) S-Ribosyl-L-homocysteine <=> L-Homocysteine. S-Ribosyl-L-homocysteine <=> (S)-4,5-Dihydroxypentane-2,3-dione + L-Homocysteine (R01291, EC 4.4.1.21). Catalysed by S-ribosylhomocysteine lyase: K5I24_00260.
(5) L-Homocysteine <=> L-Cystathionine. Reaction R10305. No gene is listed for this step.
(6) L-Cystathionine <=> L-Cysteine. Reaction R01001. No gene is listed for this step.

Glycogen degradation, glycogen => glucose-6P (module M00855, partly present)
(1) Starch <=> D-Glucose 1-phosphate. Starch + Orthophosphate <=> Amylose + D-Glucose 1-phosphate (R02111, EC 2.4.1.1). Catalysed by glycogen phosphorylase: K5I24_10395, glgP (K5I24_14035); 4-alpha-glucanotransferase: malQ (K5I24_06325), malQ (K5I24_06650).
(2) D-Glucose 1-phosphate <=> D-Glucose 6-phosphate (R08639, EC 5.4.2.2). Catalysed by phosphoglucomutase: K5I24_14465.

Further reactions
* Fumarate <=> (S)-Malate. (S)-Malate <=> Fumarate + H2O (R01082, EC 4.2.1.2). Catalysed by fumarate hydratase subunit alpha: K5I24_09720; fumarate hydratase subunit beta: K5I24_09715.
* Acetaldehyde <=> Acetyl-CoA. Acetaldehyde + CoA + NAD+ <=> Acetyl-CoA + NADH + H+ (R00228, EC 1.2.1.10). Catalysed by acetaldehyde dehydrogenase / alcohol dehydrogenase: adhE (K5I24_06705).
* Pyruvate <=> Phosphoenolpyruvate. ATP + Pyruvate + Orthophosphate <=> AMP + Phosphoenolpyruvate + Diphosphate (R00206, EC 2.7.9.1). Catalysed by pyruvate, orthophosphate dikinase: ppdK (K5I24_05075).
* 2-Oxoglutarate <=> L-Glutamate. L-Glutamate + NADP+ + H2O <=> 2-Oxoglutarate + Ammonia + NADPH + H+ (R00248, EC 1.4.1.13, 1.4.1.4). Catalysed by glutamate dehydrogenase (NADP+): gdhA (K5I24_00025); glutamate synthase (NADPH) large chain: gltB (K5I24_02945); glutamate synthase (NADPH) small chain: gltA (K5I24_01720), K5I24_02940.
* D-Erythrose 4-phosphate + Glycerone phosphate <=> Sedoheptulose 1,7-bisphosphate. Sedoheptulose 1,7-bisphosphate <=> Glycerone phosphate + D-Erythrose 4-phosphate (R01829, EC 4.1.2.13). Catalysed by fructose-bisphosphate aldolase, class II: K5I24_01925, fba, K5I24_14355.
* 5'-Methylthioadenosine <=> 5-Methylthio-D-ribose. 5'-Methylthioadenosine + H2O <=> Adenine + 5-Methylthio-D-ribose (R01401, EC 3.2.2.9). Catalysed by adenosylhomocysteine nucleosidase: K5I24_10575.
* 5'-Methylthioadenosine <=> S-Methyl-5-thio-D-ribose 1-phosphate. 5'-Methylthioadenosine + Orthophosphate <=> Adenine + S-Methyl-5-thio-D-ribose 1-phosphate (R01402, EC 2.4.2.28). Catalysed by purine-nucleoside/S-methyl-5'-thioadenosine phosphorylase / adenosine deaminase: pgeF (K5I24_00425).
* trans-Anhydromevalonate 5-phosphate <=> Isopentenyl phosphate. trans-Anhydromevalonate 5-phosphate <=> Isopentenyl phosphate + CO2 (R12895, EC 4.1.1.126). Catalysed by flavin prenyltransferase: K5I24_09490.
* D-Glycerate <=> 2-Phospho-D-glycerate. D-Glycerate + ATP <=> 2-Phospho-D-glycerate + ADP (R08572, EC 2.7.1.165). Catalysed by glycerate 2-kinase: K5I24_07260.
* alpha-D-Glucose 6-phosphate <=> beta-D-Glucose 6-phosphate (R02739, EC 5.3.1.9). Catalysed by glucose-6-phosphate isomerase: K5I24_11765.
* L-Glutamate <=> L-Glutamyl-tRNA(Glu). tRNA(Glu) + L-Glutamate + ATP <=> L-Glutamyl-tRNA(Glu) + Diphosphate + AMP (R05578, EC 6.1.1.17). Catalysed by glutamyl-tRNA synthetase: gltX (K5I24_02385).
* 2-Phosphoglycolate <=> Glycolate. 2-Phosphoglycolate + H2O <=> Glycolate + Orthophosphate (R01334, EC 3.1.3.18). Catalysed by phosphoglycolate phosphatase: K5I24_00910, K5I24_03425, K5I24_05330, K5I24_07685.
* Uridine <=> alpha-D-Ribose 1-phosphate. Uridine + Orthophosphate <=> Uracil + alpha-D-Ribose 1-phosphate (R01876, EC 2.4.2.3). Catalysed by uridine phosphorylase: udp (K5I24_14270), udp (K5I24_14300).
* Guanosine <=> alpha-D-Ribose 1-phosphate. Guanosine + Orthophosphate <=> Guanine + alpha-D-Ribose 1-phosphate (R02147, EC 2.4.2.1). Catalysed by purine-nucleoside phosphorylase: K5I24_14285; purine-nucleoside/S-methyl-5'-thioadenosine phosphorylase / adenosine deaminase: pgeF.
* 4-Hydroxy-3-polyprenylbenzoate <=> 2-Polyprenylphenol. 2-Polyprenylphenol + CO2 <=> 4-Hydroxy-3-polyprenylbenzoate (R04985, EC 4.1.1.98). Catalysed by flavin prenyltransferase: K5I24_09490.
* Xylitol <=> D-Xylulose. Xylitol + NAD+ <=> D-Xylulose + NADH + H+ (R01896, EC 1.1.1.14). Catalysed by L-iditol 2-dehydrogenase: K5I24_13925.
* D-Xylulose <=> D-Xylulose 5-phosphate. ATP + D-Xylulose <=> ADP + D-Xylulose 5-phosphate (R01639, EC 2.7.1.17). Catalysed by xylulokinase: xylB (K5I24_12100).
* N-Succinyl-2-L-amino-6-oxoheptanedioate <=> N-Succinyl-LL-2,6-diaminoheptanedioate. N-Succinyl-LL-2,6-diaminoheptanedioate + 2-Oxoglutarate <=> N-Succinyl-2-L-amino-6-oxoheptanedioate + L-Glutamate (R04475, EC 2.6.1.17). Catalysed by acetylornithine/N-succinyldiaminopimelate aminotransferase: K5I24_01165, K5I24_16140.
* Phenylacetic acid <=> Phenylacetyl-CoA. ATP + Phenylacetic acid + CoA <=> AMP + Diphosphate + Phenylacetyl-CoA (R02539, EC 6.2.1.30). Catalysed by phenylacetate-CoA ligase: K5I24_12015, K5I24_16320.
* Oxaloacetate + Propanoyl-CoA <=> 2-Methylcitrate. 2-Methylcitrate + CoA <=> Propanoyl-CoA + Oxaloacetate + H2O (R00931, EC 2.3.3.5). Catalysed by 2-methylcitrate synthase: K5I24_09440.
* L-Leucine <=> 4-Methyl-2-oxopentanoate. L-Leucine + 2-Oxoglutarate <=> 4-Methyl-2-oxopentanoate + L-Glutamate (R01090, EC 2.6.1.42). Catalysed by branched-chain amino acid aminotransferase: K5I24_03265.
* Oxaloacetate <=> L-Aspartate. L-Aspartate + 2-Oxoglutarate <=> Oxaloacetate + L-Glutamate (R00355, EC 2.6.1.1). Catalysed by aspartate aminotransferase: K5I24_16240.
* Pyruvate <=> L-Alanine. L-Alanine + 2-Oxoglutarate <=> Pyruvate + L-Glutamate (R00258, EC 2.6.1.2). Catalysed by alanine-synthesizing transaminase: K5I24_13900.
* Anthraniloyl-CoA <=> 2-Methylquinolin-4-ol. Anthraniloyl-CoA + 2 Malonyl-CoA <=> 2-Methylquinolin-4-ol + 3 CO2 + 3 CoA (R12049, EC 2.3.1.-). Catalysed by acyl carrier protein: acpP (K5I24_01980), K5I24_12405.
* Nitrogen <=> Ammonia. 16 ATP + Nitrogen + 8 Reduced ferredoxin + 8 H+ + 16 H2O <=> 16 Orthophosphate + 16 ADP + 8 Oxidized ferredoxin + 2 Ammonia + Hydrogen (R05185, EC 1.18.6.1). Catalysed by nitrogenase iron protein NifH: K5I24_07365, K5I24_07405.
* L-2-Amino-6-oxoheptanedioate <=> meso-2,6-Diaminoheptanedioate. meso-2,6-Diaminoheptanedioate + NADP+ + H2O <=> L-2-Amino-6-oxoheptanedioate + Ammonia + NADPH + H+ (R02755, EC 1.4.1.16). Catalysed by diaminopimelate dehydrogenase: K5I24_05490.
* 5,10-Methylenetetrahydrofolate <=> 5-Methyltetrahydrofolate. 5-Methyltetrahydrofolate + NAD+ <=> 5,10-Methylenetetrahydrofolate + NADH + H+ (R07168, EC 1.5.1.54). Catalysed by methylenetetrahydrofolate reductase (NADH): metF (K5I24_01120).
* 2-Oxo-3-hydroxy-4-phosphobutanoate <=> O-Phospho-4-hydroxy-L-threonine. O-Phospho-4-hydroxy-L-threonine + 2-Oxoglutarate <=> 2-Oxo-3-hydroxy-4-phosphobutanoate + L-Glutamate (R05085, EC 2.6.1.52). Catalysed by phosphoserine aminotransferase: serC.
* Adenosine <=> Inosine. Adenosine + H2O <=> Inosine + Ammonia (R01560, EC 3.5.4.4). Catalysed by adenosine deaminase: add (K5I24_14280); purine-nucleoside/S-methyl-5'-thioadenosine phosphorylase / adenosine deaminase: pgeF.
* Inosine <=> Hypoxanthine. Inosine + Orthophosphate <=> Hypoxanthine + alpha-D-Ribose 1-phosphate (R01863, EC 2.4.2.1). Catalysed by purine-nucleoside phosphorylase: K5I24_14285; purine-nucleoside/S-methyl-5'-thioadenosine phosphorylase / adenosine deaminase: pgeF.
* Thiamin monophosphate <=> Thiamine. Thiamin monophosphate + H2O <=> Thiamine + Orthophosphate (R02135, EC 3.1.3.100). Catalysed by ribosome biogenesis GTPase / thiamine phosphate phosphatase: rsgA (K5I24_14890).
* Thiamine <=> Thiamin diphosphate. ATP + Thiamine <=> AMP + Thiamin diphosphate (R00619, EC 2.7.6.2). Catalysed by thiamine pyrophosphokinase: K5I24_14900.
* 2-trans,6-trans-Farnesal <=> Farnesoic acid. 2-trans,6-trans-Farnesal + NAD+ + H2O <=> Farnesoic acid + NADH + H+ (R08146, EC 1.2.1.3). Catalysed by aldehyde dehydrogenase (NAD+): K5I24_07240.
* 7,8-Diaminononanoate <=> Dethiobiotin. ATP + 7,8-Diaminononanoate + CO2 <=> ADP + Orthophosphate + Dethiobiotin (R03182, EC 6.3.3.3). Catalysed by dethiobiotin synthetase: bioD (K5I24_07925).
* Dethiobiotin <=> Biotin. Dethiobiotin + Sulfur donor + 2 S-Adenosyl-L-methionine + 2 e- + 2 H+ <=> Biotin + 2 L-Methionine + 2 5'-Deoxyadenosine (R01078, EC 2.8.1.6). Catalysed by biotin synthase: bioB (K5I24_03050), hydE (K5I24_12485).
* Starch <=> Maltodextrin. Starch + n H2O <=> (n+1) Maltodextrin (R11261, EC 3.2.1.68). Catalysed by isoamylase: K5I24_02365.
* L-Threonine <=> 2-Oxobutanoate. L-Threonine <=> 2-Oxobutanoate + Ammonia (R00996, EC 4.3.1.19). Catalysed by threonine dehydratase: ilvA (K5I24_01960).
* dUTP <=> dUMP. dUTP + H2O <=> dUMP + Diphosphate (R02100, EC 3.6.1.23). Catalysed by dUTP diphosphatase: K5I24_00225, K5I24_10055.
* dUMP <=> dTMP. dUMP + 5,10-Methylenetetrahydrofolate <=> Dihydrofolate + dTMP (R02101, EC 2.1.1.45). Catalysed by thymidylate synthase: thyA (K5I24_03300).
* dUMP <=> dTMP. 5,10-Methylenetetrahydrofolate + dUMP + NADPH + H+ <=> Tetrahydrofolate + dTMP + NADP+ (R06613, EC 2.1.1.148). Catalysed by thymidylate synthase (FAD): K5I24_10060.
* Ammonia <=> L-Glutamine. ATP + L-Glutamate + Ammonia <=> ADP + Orthophosphate + L-Glutamine (R00253, EC 6.3.1.2). Catalysed by glutamine synthetase: K5I24_12265, glnA (K5I24_14060).
* O-Phospho-L-homoserine <=> L-Threonine. O-Phospho-L-homoserine + H2O <=> L-Threonine + Orthophosphate (R01466, EC 4.2.3.1). Catalysed by threonine synthase: thrC (K5I24_04660).
* L-Ribulose 5-phosphate <=> D-Xylulose 5-phosphate (R05850, EC 5.1.3.4). Catalysed by L-ribulose-5-phosphate 4-epimerase: K5I24_10900.
* GTP <=> (8S)-3',8-Cyclo-7,8-dihydroguanosine 5'-triphosphate. GTP + S-Adenosyl-L-methionine + Reduced acceptor <=> (8S)-3',8-Cyclo-7,8-dihydroguanosine 5'-triphosphate + 5'-Deoxyadenosine + L-Methionine + Acceptor (R09394, EC 4.1.99.22). Catalysed by GTP 3',8-cyclase: moaA (K5I24_03000).
* (8S)-3',8-Cyclo-7,8-dihydroguanosine 5'-triphosphate <=> Precursor Z. (8S)-3',8-Cyclo-7,8-dihydroguanosine 5'-triphosphate + H2O <=> Precursor Z + Diphosphate (R11372, EC 4.6.1.17). Catalysed by cyclic pyranopterin monophosphate synthase: moaC (K5I24_03005).
* Adenylated molybdopterin <=> Molybdoenzyme molybdenum cofactor. Adenylated molybdopterin + Molybdate <=> Molybdoenzyme molybdenum cofactor + AMP + H2O (R09735, EC 2.10.1.1). Catalysed by molybdopterin molybdotransferase: K5I24_03010.
* L-Serine <=> Pyruvate. L-Serine <=> Pyruvate + Ammonia (R00220, EC 4.3.1.17, 4.3.1.19). Catalysed by L-serine dehydratase: sdaAB (K5I24_12350), sdaAA (K5I24_12355), K5I24_13700; threonine dehydratase: ilvA.
* 3-Aminopropanal <=> beta-Alanine. 3-Aminopropanal + NAD+ + H2O <=> beta-Alanine + NADH + H+ (R00904, EC 1.2.1.3). Catalysed by aldehyde dehydrogenase (NAD+): K5I24_07240.
* 8-Amino-7-(carboxyamino)nonanoate <=> Dethiobiotin. 8-Amino-7-(carboxyamino)nonanoate + ATP <=> Dethiobiotin + ADP + Orthophosphate (R12934, EC 6.3.3.3). Catalysed by dethiobiotin synthetase: bioD.
* S-Adenosyl-L-methionine <=> S-Adenosyl-L-homocysteine. S-Adenosyl-L-methionine + DNA cytosine <=> S-Adenosyl-L-homocysteine + 5-Methylcytosine in DNA (R04858, EC 2.1.1.37). Catalysed by DNA (cytosine-5)-methyltransferase 1: dcm (K5I24_05725), dcm (K5I24_07845).
* L-Arginine <=> Agmatine. L-Arginine <=> Agmatine + CO2 (R00566, EC 4.1.1.19). Catalysed by arginine decarboxylase: K5I24_10585.
* N4-Acetylaminobutanal <=> 4-Acetamidobutanoate. N4-Acetylaminobutanal + NAD+ + H2O <=> 4-Acetamidobutanoate + NADH + H+ (R05050, EC 1.2.1.3). Catalysed by aldehyde dehydrogenase (NAD+): K5I24_07240.
* (S)-1-Pyrroline-5-carboxylate <=> L-Proline. L-Proline + NADP+ <=> (S)-1-Pyrroline-5-carboxylate + NADPH + H+ (R01251, EC 1.5.1.2). Catalysed by pyrroline-5-carboxylate reductase: proC (K5I24_05270).
* 3'-Phosphoadenylyl sulfate <=> Sulfite. Thioredoxin + 3'-Phosphoadenylyl sulfate <=> Thioredoxin disulfide + Sulfite + Adenosine 3',5'-bisphosphate (R02021, EC 1.8.4.8). Catalysed by phosphoadenosine phosphosulfate reductase: K5I24_13540.
* 1-Acyl-sn-glycerol 3-phosphate <=> Phosphatidate. Phosphatidate + CoA <=> 1-Acyl-sn-glycerol 3-phosphate + Acyl-CoA (R02241, EC 2.3.1.51). Catalysed by 1-acyl-sn-glycerol-3-phosphate acyltransferase: K5I24_08745, K5I24_09710.
* 2,5-Dioxopentanoate <=> 2-Oxoglutarate. 2,5-Dioxopentanoate + NADP+ + H2O <=> 2-Oxoglutarate + NADPH + H+ (R00264, EC 1.2.1.3). Catalysed by aldehyde dehydrogenase (NAD+): K5I24_07240.
* (S)-1-Pyrroline-5-carboxylate <=> L-Proline. L-Proline + NAD+ <=> (S)-1-Pyrroline-5-carboxylate + NADH + H+ (R01248, EC 1.5.1.2). Catalysed by pyrroline-5-carboxylate reductase: proC.
* Prephenate <=> Phenylpyruvate. Prephenate <=> Phenylpyruvate + H2O + CO2 (R01373, EC 4.2.1.51). Catalysed by chorismate mutase / prephenate dehydratase: pheA, K5I24_14490.
* Phenylpyruvate <=> L-Phenylalanine. L-Phenylalanine + 2-Oxoglutarate <=> Phenylpyruvate + L-Glutamate (R00694, EC 2.6.1.1, 2.6.1.9). Catalysed by histidinol-phosphate aminotransferase: hisC; aspartate aminotransferase: K5I24_16240.
* alpha-D-Glucose 6-phosphate <=> D-Glucose 1-phosphate. D-Glucose 1-phosphate <=> alpha-D-Glucose 6-phosphate (R00959, EC 5.4.2.2). Catalysed by phosphoglucomutase: K5I24_14465.
* Phosphatidate <=> CDP-diacylglycerol. CTP + Phosphatidate <=> Diphosphate + CDP-diacylglycerol (R01799, EC 2.7.7.41). Catalysed by phosphatidate cytidylyltransferase: K5I24_02795.
* L-Arogenate <=> L-Phenylalanine. L-Arogenate <=> L-Phenylalanine + H2O + CO2 (R00691, EC 4.2.1.51). Catalysed by chorismate mutase / prephenate dehydratase: pheA, K5I24_14490.
* UDP-alpha-D-galactose <=> UDP-alpha-D-galactofuranose (R00505, EC 5.4.99.9). Catalysed by UDP-galactopyranose mutase: glf (K5I24_12030).
* Hexadecanoic acid <=> Palmitoyl-CoA. ATP + Hexadecanoic acid + CoA <=> AMP + Palmitoyl-CoA + Diphosphate (R01280, EC 6.2.1.3). Catalysed by long-chain-fatty-acid---CoA ligase: K5I24_13360.
* Ubiquinone + NADH + H+ => Ubiquinol + NAD+. Ubiquinone + NADH + H+ + 4 H+ <=> Ubiquinol + NAD+ + 4 H+ (R11945, EC 7.1.1.2). Catalysed by NADH-quinone oxidoreductase subunit E: K5I24_14120; NADH-quinone oxidoreductase subunit F: nuoF (K5I24_14125); NADH-quinone oxidoreductase subunit G: K5I24_06710, K5I24_14130.
* D-Ribose 5-phosphate <=> 5-Phospho-alpha-D-ribose 1-diphosphate. ATP + D-Ribose 5-phosphate <=> AMP + 5-Phospho-alpha-D-ribose 1-diphosphate (R01049, EC 2.7.6.1). Catalysed by ribose-phosphate pyrophosphokinase: K5I24_02260, K5I24_09355.
* D-Ribose 5-phosphate + D-Glyceraldehyde 3-phosphate + L-Glutamine <=> Pyridoxal phosphate. D-Ribose 5-phosphate + D-Glyceraldehyde 3-phosphate + L-Glutamine <=> Pyridoxal phosphate + L-Glutamate + 3 H2O + Orthophosphate (R10089, EC 4.3.3.6). Catalysed by pyridoxal 5'-phosphate synthase pdxS subunit: pdxS (K5I24_13690); pyridoxal 5'-phosphate synthase pdxT subunit: pdxT (K5I24_13695).
* 2-Oxoadipate <=> Glutaryl-CoA. 2-Oxoadipate + CoA + NAD+ <=> Glutaryl-CoA + CO2 + NADH + H+ (R01933, EC 1.2.1.-). Catalysed by dihydrolipoyl dehydrogenase: lpdA.
* Malonyl-[acyl-carrier protein] + Hexadecanoyl-[acp] <=> 3-Oxostearoyl-[acp]. Hexadecanoyl-[acp] + Malonyl-[acyl-carrier protein] <=> 3-Oxostearoyl-[acp] + Acyl-carrier protein + CO2 (R07762, EC 2.3.1.179). Catalysed by 3-oxoacyl-[acyl-carrier-protein] synthase II: fabF.
* 3-Oxostearoyl-[acp] <=> (3R)-3-Hydroxyoctadecanoyl-[acyl-carrier protein]. 3-Oxostearoyl-[acp] + NADPH + H+ <=> (3R)-3-Hydroxyoctadecanoyl-[acyl-carrier protein] + NADP+ (R07763, EC 1.1.1.100). Catalysed by 3-oxoacyl-[acyl-carrier protein] reductase: fabG, K5I24_12680.
* (3R)-3-Hydroxyoctadecanoyl-[acyl-carrier protein] <=> (2E)-Octadecenoyl-[acp]. (3R)-3-Hydroxyoctadecanoyl-[acyl-carrier protein] <=> (2E)-Octadecenoyl-[acp] + H2O (R07764, EC 2.3.1.-, 4.2.1.-). Catalysed by 3-hydroxyacyl-[acyl-carrier-protein] dehydratase: fabZ.
* (2E)-Octadecenoyl-[acp] <=> Octadecanoyl-[acyl-carrier protein]. (2E)-Octadecenoyl-[acp] + NADH + H+ <=> Octadecanoyl-[acyl-carrier protein] + NAD+ (R07765, EC 1.3.1.9). Catalysed by enoyl-[acyl-carrier protein] reductase II: fabK.
* Octanoic acid <=> [Lipoyl-carrier protein E2]-N6-octanoyl-L-lysine. ATP + Octanoic acid + Lipoyl-carrier protein E2 <=> [Lipoyl-carrier protein E2]-N6-octanoyl-L-lysine + AMP + Diphosphate (R12429, EC 6.3.1.20). Catalysed by lipoate---protein ligase: K5I24_16740.
